Transport reactions in Homo sapiens (part 9 of 22)
Subsystem of blankName (saracardoso/Metabolic_Models), a genome-scale metabolic model of Homo sapiens. It holds 4034 reactions and 586 genes.

- L-lactate [extracellular] + 15-Keto-Prostaglandin F2A [cytosol] <=> L-lactate [cytosol] + 15-Keto-Prostaglandin F2A [extracellular]. Transport of 15-Keto-Prostaglandin F2A, Lactate Antiport (EC 3.1.1.4), no gene assigned. PMID 11997326.
- 6-oxo-prostaglandin F1alpha [cytosol] + L-lactate [extracellular] <=> L-lactate [cytosol] + 6-oxo-prostaglandin F1alpha [extracellular]. Transport of 6-Oxo-Prostaglandin F1Alpha, Lactate Antiport, no gene assigned. PMID 11997326.
- 15-deoxy-PGD2 [cytosol] + L-lactate [extracellular] <=> L-lactate [cytosol] + 15-deoxy-PGD2 [extracellular]. Transport of 15-Deoxy-Pgd2, Antiport with Lactate, no gene assigned. PMID 11997326.
- L-lactate [extracellular] + prostaglandin J2 [cytosol] => L-lactate [cytosol] + prostaglandin J2 [extracellular]. Transport of Prostaglandin J2, Lactate Antiport, no gene assigned. PMID 11997326. Closed in the default model.
- prostaglandin J2 [cytosol] <=> prostaglandin J2 [extracellular]. Transport of Prostaglandin J2, Diffusion, no gene assigned.
- L-lactate [extracellular] + prostaglandin E3 [cytosol] => L-lactate [cytosol] + prostaglandin E3 [extracellular]. Transport of Prostaglandin E3, Lactate Antiport, no gene assigned. PMID 11997326. Closed in the default model.
- glutathionyl-leukotriene C4 [cytosol] + HCO3- [cytosol] + prostaglandin E3 [extracellular] => glutathionyl-leukotriene C4 [extracellular] + HCO3- [extracellular] + prostaglandin E3 [cytosol]. MAR06193, encoded by SLCO1B1. PMID 14579113, 11076396. MetaNetX MNXR106184. Closed in the default model.
- prostaglandin E3 [cytosol] <=> prostaglandin E3 [extracellular]. MAR06269, no gene assigned. PMID 12883891, 12856180, 11023036, 1554704, 18021224, 4553030, 793184, 8725559, 8781017, 12739169. MetaNetX MNXR106248.
- HCO3- [cytosol] + prostaglandin E3 [extracellular] + S-glutathionyl-2-4-dinitrobenzene [cytosol] => HCO3- [extracellular] + prostaglandin E3 [cytosol] + S-glutathionyl-2-4-dinitrobenzene [extracellular]. MAR06194, encoded by SLCO1B1. PMID 14579113, 11076396. MetaNetX MNXR106185. Closed in the default model.
- prostaglandin E3 [nucleus] <=> prostaglandin E3 [cytosol]. Transport of Prostaglandin E3, Intracellular, no gene assigned.
- HCO3- [cytosol] + prostaglandin E3 [extracellular] + S-glutathionyl-ethacrynic acid [cytosol] => HCO3- [extracellular] + prostaglandin E3 [cytosol] + S-glutathionyl-ethacrynic acid [extracellular]. MAR06195, encoded by SLCO1B1. PMID 14579113, 11076396. MetaNetX MNXR106186. Closed in the default model.
- GSH [cytosol] + HCO3- [cytosol] + prostaglandin E3 [extracellular] => GSH [extracellular] + HCO3- [extracellular] + prostaglandin E3 [cytosol]. MAR06234, encoded by SLCO2A1. PMID 11076394, 11076396, 14579113. MetaNetX MNXR106226. Closed in the default model.
- ATP [cytosol] + H2O [cytosol] + urate [cytosol] => ADP [cytosol] + H+ [cytosol] + Pi [cytosol] + urate [extracellular]. MAR05446, encoded by ABCC4. PMID 16586096. Rhea 16462, 16461; MetaNetX MNXR105504.
- urate [extracellular] => urate [cytosol]. MAR09198, encoded by SLC2A9. Rhea 60369, 60368. Closed in the default model.
- HCO3- [cytosol] + prostaglandin A2 [extracellular] + S-glutathionyl-ethacrynic acid [cytosol] => HCO3- [extracellular] + prostaglandin A2 [cytosol] + S-glutathionyl-ethacrynic acid [extracellular]. MAR06168, encoded by SLCO1B1. PMID 14579113, 11076396. MetaNetX MNXR106159. Closed in the default model.
- GSH [cytosol] + HCO3- [cytosol] + prostaglandin A2 [extracellular] => GSH [extracellular] + HCO3- [extracellular] + prostaglandin A2 [cytosol]. MAR06225, encoded by SLCO2A1. PMID 11076394, 11076396, 14579113. MetaNetX MNXR106217. Closed in the default model.
- glutathionyl-leukotriene C4 [cytosol] + HCO3- [cytosol] + prostaglandin B1 [extracellular] => glutathionyl-leukotriene C4 [extracellular] + HCO3- [extracellular] + prostaglandin B1 [cytosol]. MAR06169, encoded by SLCO1B1. PMID 14579113, 11076396. MetaNetX MNXR106160. Closed in the default model.
- prostaglandin B1 [cytosol] => prostaglandin B1 [extracellular]. MAR06261, encoded by SLC22A10. PMID 12883891, 12856180, 11023036, 1554704, 18021224, 4553030, 793184, 8725559, 8781017, 12739169. MetaNetX MNXR106240. Closed in the default model.
- HCO3- [cytosol] + prostaglandin B1 [extracellular] + S-glutathionyl-2-4-dinitrobenzene [cytosol] => HCO3- [extracellular] + prostaglandin B1 [cytosol] + S-glutathionyl-2-4-dinitrobenzene [extracellular]. MAR06170, encoded by SLCO1B1. PMID 14579113, 11076396. MetaNetX MNXR106161. Closed in the default model.
- HCO3- [cytosol] + prostaglandin B1 [extracellular] + S-glutathionyl-ethacrynic acid [cytosol] => HCO3- [extracellular] + prostaglandin B1 [cytosol] + S-glutathionyl-ethacrynic acid [extracellular]. MAR06171, encoded by SLCO1B1. PMID 14579113, 11076396. MetaNetX MNXR106162. Closed in the default model.
- GSH [cytosol] + HCO3- [cytosol] + prostaglandin B1 [extracellular] => GSH [extracellular] + HCO3- [extracellular] + prostaglandin B1 [cytosol]. MAR06226, encoded by SLCO2A1. PMID 11076394, 11076396, 14579113. MetaNetX MNXR106218. Closed in the default model.
- glutathionyl-leukotriene C4 [cytosol] + HCO3- [cytosol] + prostaglandin C1 [extracellular] => glutathionyl-leukotriene C4 [extracellular] + HCO3- [extracellular] + prostaglandin C1 [cytosol]. MAR06175, encoded by SLCO1B1. PMID 14579113, 11076396. MetaNetX MNXR106166. Closed in the default model.
- prostaglandin C1 [cytosol] => prostaglandin C1 [extracellular]. MAR06263, encoded by SLC22A10. PMID 12883891, 12856180, 11023036, 1554704, 18021224, 4553030, 793184, 8725559, 8781017, 12739169. MetaNetX MNXR106242. Closed in the default model.
- HCO3- [cytosol] + prostaglandin C1 [extracellular] + S-glutathionyl-2-4-dinitrobenzene [cytosol] => HCO3- [extracellular] + prostaglandin C1 [cytosol] + S-glutathionyl-2-4-dinitrobenzene [extracellular]. MAR06176, encoded by SLCO1B1. PMID 14579113, 11076396. MetaNetX MNXR106167. Closed in the default model.
- HCO3- [cytosol] + prostaglandin C1 [extracellular] + S-glutathionyl-ethacrynic acid [cytosol] => HCO3- [extracellular] + prostaglandin C1 [cytosol] + S-glutathionyl-ethacrynic acid [extracellular]. MAR06177, encoded by SLCO1B1. PMID 14579113, 11076396. MetaNetX MNXR106168. Closed in the default model.
- GSH [cytosol] + HCO3- [cytosol] + prostaglandin C1 [extracellular] => GSH [extracellular] + HCO3- [extracellular] + prostaglandin C1 [cytosol]. MAR06228, encoded by SLCO2A1. PMID 11076394, 11076396, 14579113. MetaNetX MNXR106220. Closed in the default model.
- glutathionyl-leukotriene C4 [cytosol] + HCO3- [cytosol] + prostaglandin C2 [extracellular] => glutathionyl-leukotriene C4 [extracellular] + HCO3- [extracellular] + prostaglandin C2 [cytosol]. MAR06178, encoded by SLCO1B1. PMID 14579113, 11076396. MetaNetX MNXR106169. Closed in the default model.
- prostaglandin C2 [cytosol] => prostaglandin C2 [extracellular]. MAR06264, encoded by SLC22A10. PMID 12883891, 12856180, 11023036, 1554704, 18021224, 4553030, 793184, 8725559, 8781017, 12739169. MetaNetX MNXR106243. Closed in the default model.
- HCO3- [cytosol] + prostaglandin C2 [extracellular] + S-glutathionyl-2-4-dinitrobenzene [cytosol] => HCO3- [extracellular] + prostaglandin C2 [cytosol] + S-glutathionyl-2-4-dinitrobenzene [extracellular]. MAR06179, encoded by SLCO1B1. PMID 14579113, 11076396. MetaNetX MNXR106170. Closed in the default model.
- HCO3- [cytosol] + prostaglandin C2 [extracellular] + S-glutathionyl-ethacrynic acid [cytosol] => HCO3- [extracellular] + prostaglandin C2 [cytosol] + S-glutathionyl-ethacrynic acid [extracellular]. MAR06180, encoded by SLCO1B1. PMID 14579113, 11076396. MetaNetX MNXR106171. Closed in the default model.
- GSH [cytosol] + HCO3- [cytosol] + prostaglandin C2 [extracellular] => GSH [extracellular] + HCO3- [extracellular] + prostaglandin C2 [cytosol]. MAR06229, encoded by SLCO2A1. PMID 11076394, 11076396, 14579113. MetaNetX MNXR106221. Closed in the default model.
- glutathionyl-leukotriene C4 [cytosol] + HCO3- [cytosol] + prostaglandin D1 [extracellular] => glutathionyl-leukotriene C4 [extracellular] + HCO3- [extracellular] + prostaglandin D1 [cytosol]. MAR06181, encoded by SLCO1B1. PMID 14579113, 11076396. MetaNetX MNXR106172. Closed in the default model.
- prostaglandin D1 [cytosol] => prostaglandin D1 [extracellular]. MAR06265, encoded by SLC22A10. PMID 12883891, 12856180, 11023036, 1554704, 18021224, 4553030, 793184, 8725559, 8781017, 12739169. MetaNetX MNXR106244. Closed in the default model.
- HCO3- [cytosol] + prostaglandin D1 [extracellular] + S-glutathionyl-2-4-dinitrobenzene [cytosol] => HCO3- [extracellular] + prostaglandin D1 [cytosol] + S-glutathionyl-2-4-dinitrobenzene [extracellular]. MAR06182, encoded by SLCO1B1. PMID 14579113, 11076396. MetaNetX MNXR106173. Closed in the default model.
- HCO3- [cytosol] + prostaglandin D1 [extracellular] + S-glutathionyl-ethacrynic acid [cytosol] => HCO3- [extracellular] + prostaglandin D1 [cytosol] + S-glutathionyl-ethacrynic acid [extracellular]. MAR06183, encoded by SLCO1B1. PMID 14579113, 11076396. MetaNetX MNXR106174. Closed in the default model.
- GSH [cytosol] + HCO3- [cytosol] + prostaglandin D1 [extracellular] => GSH [extracellular] + HCO3- [extracellular] + prostaglandin D1 [cytosol]. MAR06230, encoded by SLCO2A1. PMID 11076394, 11076396, 14579113. MetaNetX MNXR106222. Closed in the default model.
- glutathionyl-leukotriene C4 [cytosol] + HCO3- [cytosol] + prostaglandin D2 [extracellular] => glutathionyl-leukotriene C4 [extracellular] + HCO3- [extracellular] + prostaglandin D2 [cytosol]. MAR06184, encoded by SLCO1B1. PMID 14579113, 11076396. MetaNetX MNXR106175. Closed in the default model.
- prostaglandin D2 [cytosol] <=> prostaglandin D2 [endoplasmic reticulum]. MAR01331, no gene assigned. Rhea 50979, 50976.
- glutathionyl-leukotriene C4 [cytosol] + HCO3- [cytosol] + prostaglandin D3 [extracellular] => glutathionyl-leukotriene C4 [extracellular] + HCO3- [extracellular] + prostaglandin D3 [cytosol]. MAR06187, encoded by SLCO1B1. PMID 14579113, 11076396. MetaNetX MNXR106178. Closed in the default model.
- prostaglandin D3 [cytosol] => prostaglandin D3 [extracellular]. MAR06267, encoded by SLC22A10. PMID 12883891, 12856180, 11023036, 1554704, 18021224, 4553030, 793184, 8725559, 8781017, 12739169. MetaNetX MNXR106246. Closed in the default model.
- HCO3- [cytosol] + prostaglandin D3 [extracellular] + S-glutathionyl-2-4-dinitrobenzene [cytosol] => HCO3- [extracellular] + prostaglandin D3 [cytosol] + S-glutathionyl-2-4-dinitrobenzene [extracellular]. MAR06188, encoded by SLCO1B1. PMID 14579113, 11076396. MetaNetX MNXR106179. Closed in the default model.
- HCO3- [cytosol] + prostaglandin D3 [extracellular] + S-glutathionyl-ethacrynic acid [cytosol] => HCO3- [extracellular] + prostaglandin D3 [cytosol] + S-glutathionyl-ethacrynic acid [extracellular]. MAR06189, encoded by SLCO1B1. PMID 14579113, 11076396. MetaNetX MNXR106180. Closed in the default model.
- GSH [cytosol] + HCO3- [cytosol] + prostaglandin D3 [extracellular] => GSH [extracellular] + HCO3- [extracellular] + prostaglandin D3 [cytosol]. MAR06232, encoded by SLCO2A1. PMID 11076394, 11076396, 14579113. MetaNetX MNXR106224. Closed in the default model.
- glutathionyl-leukotriene C4 [cytosol] + HCO3- [cytosol] + prostaglandin F2alpha [extracellular] => glutathionyl-leukotriene C4 [extracellular] + HCO3- [extracellular] + prostaglandin F2alpha [cytosol]. MAR06199, encoded by SLCO1B1. PMID 14579113, 11076396. MetaNetX MNXR106190. Closed in the default model.
- glutathionyl-leukotriene C4 [cytosol] + HCO3- [cytosol] + prostaglandin F2beta [extracellular] => glutathionyl-leukotriene C4 [extracellular] + HCO3- [extracellular] + prostaglandin F2beta [cytosol]. MAR06202, encoded by SLCO1B1. PMID 14579113, 11076396. MetaNetX MNXR106193. Closed in the default model.
- prostaglandin F2beta [cytosol] => prostaglandin F2beta [extracellular]. MAR06271, encoded by SLC22A10. PMID 12883891, 12856180, 11023036, 1554704, 18021224, 4553030, 793184, 8725559, 8781017, 12739169. MetaNetX MNXR106250. Closed in the default model.
- HCO3- [cytosol] + prostaglandin F2beta [extracellular] + S-glutathionyl-2-4-dinitrobenzene [cytosol] => HCO3- [extracellular] + prostaglandin F2beta [cytosol] + S-glutathionyl-2-4-dinitrobenzene [extracellular]. MAR06203, encoded by SLCO1B1. PMID 14579113, 11076396. MetaNetX MNXR106194. Closed in the default model.
- HCO3- [cytosol] + prostaglandin F2beta [extracellular] + S-glutathionyl-ethacrynic acid [cytosol] => HCO3- [extracellular] + prostaglandin F2beta [cytosol] + S-glutathionyl-ethacrynic acid [extracellular]. MAR06204, encoded by SLCO1B1. PMID 14579113, 11076396. MetaNetX MNXR106195. Closed in the default model.
- GSH [cytosol] + HCO3- [cytosol] + prostaglandin F2beta [extracellular] => GSH [extracellular] + HCO3- [extracellular] + prostaglandin F2beta [cytosol]. MAR06237, encoded by SLCO2A1. PMID 11076394, 11076396, 14579113. MetaNetX MNXR106229. Closed in the default model.
- glutathionyl-leukotriene C4 [cytosol] + HCO3- [cytosol] + prostaglandin G2 [extracellular] => glutathionyl-leukotriene C4 [extracellular] + HCO3- [extracellular] + prostaglandin G2 [cytosol]. MAR06205, encoded by SLCO1B1. PMID 14579113, 11076396. MetaNetX MNXR106196. Closed in the default model.
- prostaglandin G2 [cytosol] => prostaglandin G2 [extracellular]. MAR06272, encoded by SLC22A10. PMID 12883891, 12856180, 11023036, 1554704, 18021224, 4553030, 793184, 8725559, 8781017, 12739169. MetaNetX MNXR106251. Closed in the default model.
- HCO3- [cytosol] + prostaglandin G2 [extracellular] + S-glutathionyl-2-4-dinitrobenzene [cytosol] => HCO3- [extracellular] + prostaglandin G2 [cytosol] + S-glutathionyl-2-4-dinitrobenzene [extracellular]. MAR06206, encoded by SLCO1B1. PMID 14579113, 11076396. MetaNetX MNXR106197. Closed in the default model.
- prostaglandin G2 [cytosol] => prostaglandin G2 [endoplasmic reticulum]. MAR01306, no gene assigned. Closed in the default model.
- HCO3- [cytosol] + prostaglandin G2 [extracellular] + S-glutathionyl-ethacrynic acid [cytosol] => HCO3- [extracellular] + prostaglandin G2 [cytosol] + S-glutathionyl-ethacrynic acid [extracellular]. MAR06207, encoded by SLCO1B1. PMID 14579113, 11076396. MetaNetX MNXR106198. Closed in the default model.
- GSH [cytosol] + HCO3- [cytosol] + prostaglandin G2 [extracellular] => GSH [extracellular] + HCO3- [extracellular] + prostaglandin G2 [cytosol]. MAR06238, encoded by SLCO2A1. PMID 11076394, 11076396, 14579113. MetaNetX MNXR106230. Closed in the default model.
- glutathionyl-leukotriene C4 [cytosol] + HCO3- [cytosol] + prostaglandin H2 [extracellular] => glutathionyl-leukotriene C4 [extracellular] + HCO3- [extracellular] + prostaglandin H2 [cytosol]. MAR06208, encoded by SLCO1B1. PMID 14579113, 11076396. MetaNetX MNXR106199. Closed in the default model.
- prostaglandin H2 [cytosol] => prostaglandin H2 [extracellular]. MAR06273, encoded by SLC22A10. PMID 12883891, 12856180, 11023036, 1554704, 18021224, 4553030, 793184, 8725559, 8781017, 12739169. MetaNetX MNXR106252. Closed in the default model.
- HCO3- [cytosol] + prostaglandin H2 [extracellular] + S-glutathionyl-2-4-dinitrobenzene [cytosol] => HCO3- [extracellular] + prostaglandin H2 [cytosol] + S-glutathionyl-2-4-dinitrobenzene [extracellular]. MAR06209, encoded by SLCO1B1. PMID 14579113, 11076396. MetaNetX MNXR106200. Closed in the default model.
- prostaglandin H2 [cytosol] <=> prostaglandin H2 [endoplasmic reticulum]. MAR01311, no gene assigned.
- HCO3- [cytosol] + prostaglandin H2 [extracellular] + S-glutathionyl-ethacrynic acid [cytosol] => HCO3- [extracellular] + prostaglandin H2 [cytosol] + S-glutathionyl-ethacrynic acid [extracellular]. MAR06210, encoded by SLCO1B1. PMID 14579113, 11076396. MetaNetX MNXR106201. Closed in the default model.
- GSH [cytosol] + HCO3- [cytosol] + prostaglandin H2 [extracellular] => GSH [extracellular] + HCO3- [extracellular] + prostaglandin H2 [cytosol]. MAR06239, encoded by SLCO2A1. PMID 11076394, 11076396, 14579113. MetaNetX MNXR106231. Closed in the default model.
- HCO3- [cytosol] + prostaglandin H2 [extracellular] => HCO3- [extracellular] + prostaglandin H2 [cytosol]. MAR08936, encoded by SLCO2A1. MetaNetX MNXR103205. Closed in the default model.
- glutathionyl-leukotriene C4 [cytosol] + HCO3- [cytosol] + prostaglandin I2 [extracellular] => glutathionyl-leukotriene C4 [extracellular] + HCO3- [extracellular] + prostaglandin I2 [cytosol]. MAR06211, encoded by SLCO1B1. PMID 14579113, 11076396. MetaNetX MNXR106202. Closed in the default model.
- prostaglandin I2 [cytosol] => prostaglandin I2 [extracellular]. MAR06274, encoded by SLC22A10. PMID 12883891, 12856180, 11023036, 1554704, 18021224, 4553030, 793184, 8725559, 8781017, 12739169. MetaNetX MNXR103207. Closed in the default model.
- HCO3- [cytosol] + prostaglandin I2 [extracellular] + S-glutathionyl-2-4-dinitrobenzene [cytosol] => HCO3- [extracellular] + prostaglandin I2 [cytosol] + S-glutathionyl-2-4-dinitrobenzene [extracellular]. MAR06212, encoded by SLCO1B1. PMID 14579113, 11076396. MetaNetX MNXR106203. Closed in the default model.
- prostaglandin I2 [cytosol] => prostaglandin I2 [endoplasmic reticulum]. MAR01309, no gene assigned. Closed in the default model.
- prostaglandin I2 => 15-Keto-Prostaglandin F2A in the cytosol. Formation of Prostaglandin I2, no gene assigned. PMID 21962087. Closed in the default model.
- HCO3- [cytosol] + prostaglandin I2 [extracellular] + S-glutathionyl-ethacrynic acid [cytosol] => HCO3- [extracellular] + prostaglandin I2 [cytosol] + S-glutathionyl-ethacrynic acid [extracellular]. MAR06213, encoded by SLCO1B1. PMID 14579113, 11076396. MetaNetX MNXR106204. Closed in the default model.
- GSH [cytosol] + HCO3- [cytosol] + prostaglandin I2 [extracellular] => GSH [extracellular] + HCO3- [extracellular] + prostaglandin I2 [cytosol]. MAR06240, encoded by SLCO2A1. PMID 11076394, 11076396, 14579113. MetaNetX MNXR106232. Closed in the default model.
- HCO3- [cytosol] + prostaglandin I2 [extracellular] => HCO3- [extracellular] + prostaglandin I2 [cytosol]. MAR08937, no gene assigned. MetaNetX MNXR103206. Closed in the default model.
- glutathionyl-leukotriene C4 [cytosol] + HCO3- [cytosol] + Chenodeoxycholate [extracellular] => glutathionyl-leukotriene C4 [extracellular] + HCO3- [extracellular] + Chenodeoxycholate [cytosol]. Resistance-Nodulation-Cell Division (Rnd) Tcdb:2.A.60.1.14, encoded by SLCO1A2. PMID 11076394, 11076396, 14579113. MetaNetX MNXR106054.
- ATP [cytosol] + H2O [cytosol] + Chenodeoxycholate [cytosol] => ADP [cytosol] + H+ [cytosol] + Pi [cytosol] + Chenodeoxycholate [extracellular]. ATP-Binding Cassette (ABC) Tcdb:3.A.1.208.2, encoded by ABCC2. PMID 14716480, 15209530, 15297262. MetaNetX MNXR105414. Closed in the default model.
- 2 Na+ [extracellular] + Chenodeoxycholate [extracellular] => 2 Na+ [cytosol] + Chenodeoxycholate [cytosol]. Glycoside-Pentoside-Hexuronide (Gph):Cation Symporter Tcdb:2.A.28.1.1, encoded by SLC10A1. PMID 11076396, 11819755, 17404808, 6384004. MetaNetX MNXR105478. Closed in the default model.
- Chenodeoxycholate [cytosol] => Chenodeoxycholate [endoplasmic reticulum]. Facilitated Diffusion, no gene assigned. PMID 15975683. MetaNetX MNXR105415. Closed in the default model.
- PAPS + Chenodeoxycholate => H+ + PAP + sulfochenodeoxycholate in the cytosol. Formation of Sulfochenodeoxycholate, encoded by SULT2A1. PMID 19131563, 16949895. Closed in the default model.
- HCO3- [cytosol] + S-glutathionyl-2-4-dinitrobenzene [cytosol] + Chenodeoxycholate [extracellular] => HCO3- [extracellular] + S-glutathionyl-2-4-dinitrobenzene [extracellular] + Chenodeoxycholate [cytosol]. Resistance-Nodulation-Cell Division (Rnd) Tcdb:2.A.60.1.14, encoded by SLCO1A2. PMID 11076394, 11076396, 14579113. MetaNetX MNXR106055. Closed in the default model.
- HCO3- [cytosol] + S-glutathionyl-ethacrynic acid [cytosol] + Chenodeoxycholate [extracellular] => HCO3- [extracellular] + S-glutathionyl-ethacrynic acid [extracellular] + Chenodeoxycholate [cytosol]. Resistance-Nodulation-Cell Division (Rnd) Tcdb:2.A.60.1.14, encoded by SLCO1A2. PMID 11076394, 11076396, 14579113. MetaNetX MNXR106056. Closed in the default model.
- glutathionyl-leukotriene C4 [cytosol] + HCO3- [cytosol] + 10-HETE [extracellular] => 10-HETE [cytosol] + glutathionyl-leukotriene C4 [extracellular] + HCO3- [extracellular]. Resistance-Nodulation-Cell Division (Rnd) Tcdb:2.A.60.1.5, encoded by SLCO1B1. PMID 11076396, 14579113. MetaNetX MNXR106133. Closed in the default model.
- 10-HETE [cytosol] + ATP [cytosol] + H2O [cytosol] => ADP [cytosol] + H+ [cytosol] + Pi [cytosol] + 10-HETE [extracellular]. Transport of W-Hydroxyl Arachidonic Acid, Active Transport, no gene assigned. PMID 24653705, 9831619, 5555776, 23104810. Closed in the default model.
- HCO3- [cytosol] + S-glutathionyl-2-4-dinitrobenzene [cytosol] + 10-HETE [extracellular] => 10-HETE [cytosol] + HCO3- [extracellular] + S-glutathionyl-2-4-dinitrobenzene [extracellular]. Resistance-Nodulation-Cell Division (Rnd) Tcdb:2.A.60.1.5, encoded by SLCO1B1. PMID 11076396, 14579113. MetaNetX MNXR106134. Closed in the default model.
- 10-HETE [cytosol] => 10-HETE [extracellular]. Transport of W-Hydroxyl Arachidonic Acid, Diffusion, no gene assigned. Closed in the default model.
- HCO3- [cytosol] + S-glutathionyl-ethacrynic acid [cytosol] + 10-HETE [extracellular] => 10-HETE [cytosol] + HCO3- [extracellular] + S-glutathionyl-ethacrynic acid [extracellular]. Resistance-Nodulation-Cell Division (Rnd) Tcdb:2.A.60.1.5, encoded by SLCO1B1. PMID 11076396, 14579113. MetaNetX MNXR106135. Closed in the default model.
- GSH [cytosol] + HCO3- [cytosol] + 10-HETE [extracellular] => 10-HETE [cytosol] + GSH [extracellular] + HCO3- [extracellular]. Resistance-Nodulation-Cell Division (Rnd) Tcdb:2.A.60.1.2, encoded by SLCO2A1. PMID 11076394, 11076396, 14579113. MetaNetX MNXR106212. Closed in the default model.
- 10-HETE [extracellular] => 10-HETE [cytosol]. Organic Anion Transporter 5 Utilized Transport, encoded by SLC22A10. PMID 11023036, 12739169, 12856180, 12883891, 1554704, 18021224, 4553030, 793184, 8725559, 8781017. MetaNetX MNXR106235. Closed in the default model.
- LTD4 [cytosol] => LTD4 [extracellular]. MAR06251, no gene assigned. PMID 12883891, 12856180, 11023036, 1554704, 18021224, 4553030, 793184, 8725559, 8781017, 12739169. Closed in the default model.
- HCO3- [cytosol] + LTD4 [extracellular] + S-glutathionyl-2-4-dinitrobenzene [cytosol] => HCO3- [extracellular] + LTD4 [cytosol] + S-glutathionyl-2-4-dinitrobenzene [extracellular]. MAR06140, encoded by SLCO1B1. PMID 14579113, 11076396. MetaNetX MNXR106131. Closed in the default model.
- LTD4 [cytosol] <=> LTD4 [endoplasmic reticulum]. MAR08553, no gene assigned. MetaNetX MNXR101047.
- HCO3- [cytosol] + LTD4 [extracellular] + S-glutathionyl-ethacrynic acid [cytosol] => HCO3- [extracellular] + LTD4 [cytosol] + S-glutathionyl-ethacrynic acid [extracellular]. MAR06141, encoded by SLCO1B1. PMID 14579113, 11076396. MetaNetX MNXR106132. Closed in the default model.
- GSH [cytosol] + HCO3- [cytosol] + LTD4 [extracellular] => GSH [extracellular] + HCO3- [extracellular] + LTD4 [cytosol]. MAR06219, encoded by SLCO2A1. PMID 11076394, 11076396, 14579113. MetaNetX MNXR106211. Closed in the default model.
- dehydroepiandrosterone sulfate [extracellular] + HCO3- [cytosol] + S-glutathionyl-2-4-dinitrobenzene [cytosol] => dehydroepiandrosterone sulfate [cytosol] + HCO3- [extracellular] + S-glutathionyl-2-4-dinitrobenzene [extracellular]. MAR06134, encoded by SLCO1B1. PMID 14579113, 11076396. MetaNetX MNXR106125. Closed in the default model.
- dehydroepiandrosterone sulfate [extracellular] => dehydroepiandrosterone sulfate [cytosol]. MAR06249, encoded by ABCC11 or SLCO2B1. PMID 12883891, 12856180, 11023036, 1554704, 18021224, 4553030, 793184, 8725559, 8781017, 12739169. MetaNetX MNXR97397. Closed in the default model.
- dehydroepiandrosterone sulfate [extracellular] + HCO3- [cytosol] => dehydroepiandrosterone sulfate [cytosol] + HCO3- [extracellular]. MAR08847, encoded by SLCO1A2 or SLCO1B3 or SLCO1B1 or SLCO2B1. MetaNetX MNXR97398. Closed in the default model.
- ATP [cytosol] + H2O [cytosol] + lithocholate [cytosol] => ADP [cytosol] + H+ [cytosol] + lithocholate [extracellular] + Pi [cytosol]. Transport of Lithocholate, Active Transport (EC 6.3.2.11), encoded by ABCB11 or ABCC3 or ABCC11. PMID 19498215. Closed in the default model.
- lithocholate [cytosol] + Na+ [cytosol] => lithocholate [extracellular] + Na+ [extracellular]. Transport of Lithocholate, Sodium Symport, encoded by SLC10A1. PMID 19498215. Closed in the default model.
- estrone 3-sulfate [extracellular] + HCO3- [cytosol] + S-glutathionyl-2-4-dinitrobenzene [cytosol] => estrone 3-sulfate [cytosol] + HCO3- [extracellular] + S-glutathionyl-2-4-dinitrobenzene [extracellular]. MAR06131, encoded by SLCO1B1. PMID 14579113, 11076396. MetaNetX MNXR106122. Closed in the default model.
- estrone 3-sulfate [extracellular] + HCO3- [cytosol] + S-glutathionyl-ethacrynic acid [cytosol] => estrone 3-sulfate [cytosol] + HCO3- [extracellular] + S-glutathionyl-ethacrynic acid [extracellular]. MAR06132, encoded by SLCO1B1. PMID 14579113, 11076396. MetaNetX MNXR106123. Closed in the default model.
- estrone 3-sulfate [extracellular] => estrone 3-sulfate [cytosol]. MAR06248, encoded by SLCO2B1. PMID 12883891, 12856180, 11023036, 1554704, 18021224, 4553030, 793184, 8725559, 8781017, 12739169. MetaNetX MNXR106234. Closed in the default model.
- estrone 3-sulfate [extracellular] + 2 Na+ [extracellular] => estrone 3-sulfate [cytosol] + 2 Na+ [cytosol]. MAR07946, encoded by SLC10A1 or SLC10A2. MetaNetX MNXR97964. Closed in the default model.
- ATP [cytosol] + estrone 3-sulfate [extracellular] + H2O [cytosol] => ADP [cytosol] + estrone 3-sulfate [cytosol] + H+ [cytosol] + Pi [cytosol]. Estrone-Sulphate Transport by ABCa8, encoded by ABCA8. Rhea 65957, 65956. Closed in the default model.
- malate [cytosol] + sulfite [mitochondria] => malate [mitochondria] + sulfite [cytosol]. MAR04868, encoded by SLC25A10. PMID 14598172, 10585886, 4424886, 4441366, 5099217, 8329439. MetaNetX MNXR101348. Closed in the default model.
- malate [cytosol] + thiosulfate [mitochondria] => malate [mitochondria] + thiosulfate [cytosol]. MAR06522, encoded by SLC25A10. MetaNetX MNXR101357. Closed in the default model.
- malate [extracellular] <=> malate [cytosol]. Transport of L-Malate, no gene assigned. MetaNetX MNXR101367.
- Pi [mitochondria] + succinate [cytosol] => Pi [cytosol] + succinate [mitochondria]. MAR04862, encoded by SLC25A10. PMID 14598172, 10585886, 4424886, 4441366, 5099217, 8329439. MetaNetX MNXR104626. Closed in the default model.
- succinate [cytosol] + sulfate [mitochondria] => succinate [mitochondria] + sulfate [cytosol]. MAR04863, encoded by SLC25A10. PMID 14598172, 10585886, 4424886, 4441366, 5099217, 8329439. MetaNetX MNXR105395. Closed in the default model.
- succinate [cytosol] <=> succinate [peroxisome]. MAR06987, no gene assigned.
- Na+ [extracellular] + pyruvate [extracellular] => Na+ [cytosol] + pyruvate [cytosol]. Pyruvate Transport by Smct1, encoded by SLC5A8. Closed in the default model.
- acetate [cytosol] + retinoate [extracellular] => acetate [extracellular] + retinoate [cytosol]. MAR06035, encoded by SLC16A8 or SLC16A6 or SLC16A7 or SLC16A3 or SLC16A1 or SLC16A4 or SLC16A5. PMID 12739169. MetaNetX MNXR106016. Closed in the default model.
- (R)-3-hydroxybutanoate [cytosol] + retinoate [extracellular] => (R)-3-hydroxybutanoate [extracellular] + retinoate [cytosol]. MAR06053, encoded by SLC16A8 or SLC16A6 or SLC16A7 or SLC16A3 or SLC16A1 or SLC16A4 or SLC16A5. PMID 12739169. MetaNetX MNXR106034. Closed in the default model.
- formate [cytosol] <=> formate [mitochondria]. MAR04944, encoded by SLC19A1. PMID 11300510, 16171773, 18288723, 3768436, 911815. Rhea 29682, 29679; MetaNetX MNXR99620.
- formate [cytosol] <=> formate [nucleus]. MAR08871, no gene assigned. Rhea 29682, 29679; MetaNetX MNXR99625.
- formate [cytosol] <=> formate [endoplasmic reticulum]. MAR04942, encoded by SLC19A1. PMID 11300510, 16171773, 18288723, 3768436, 911815. Rhea 29682, 29679; MetaNetX MNXR99620.
- (R)-3-hydroxybutanoate [cytosol] + propanoate [extracellular] => (R)-3-hydroxybutanoate [extracellular] + propanoate [cytosol]. MAR06045, encoded by SLC16A8 or SLC16A6 or SLC16A7 or SLC16A3 or SLC16A1 or SLC16A4 or SLC16A5. PMID 12739169. MetaNetX MNXR106026. Closed in the default model.
- propanoate [extracellular] => propanoate [cytosol]. Propionate Transport, Diffusion, no gene assigned. PMID 8135845. MetaNetX MNXR103094. Closed in the default model.
- acetoacetate [cytosol] + H+ [cytosol] => acetoacetate [mitochondria] + H+ [mitochondria]. MAR04977, encoded by SLC16A1. PMID 12739169, 18305372. MetaNetX MNXR95207. Closed in the default model.
- acetoacetate [cytosol] <=> acetoacetate [peroxisome]. Acetoacetate Intracellular Transport Unknown Mechanism (EC 2.3.1.16), no gene assigned. Rhea 29754, 29751; MetaNetX MNXR95208.
- acetate [cytosol] <=> acetate [mitochondria]. MAR05292, encoded by SLC16A12 or SLC16A9 or SLC16A13. PMID 11004451, 911815. Rhea 27817, 27814; MetaNetX MNXR95429.
- acetate [peroxisome] <=> acetate [cytosol]. MAR09679, no gene assigned. Rhea 27817, 27814.
- acetate [cytosol] <=> acetate [Golgi apparatus]. MAR08496, encoded by SLC16A12 or SLC16A9 or SLC16A13. Rhea 27817, 27814; MetaNetX MNXR95431.
- acetate [cytosol] + H+ [cytosol] => acetate [mitochondria] + H+ [mitochondria]. Acetate Mitochondrial Transport via Proton Symport (EC 2.1.1.4), no gene assigned. PMID 10198029, 15755952. MetaNetX MNXR95429. Closed in the default model.
- (R)-3-hydroxybutanoate [cytosol] + H+ [cytosol] => (R)-3-hydroxybutanoate [mitochondria] + H+ [mitochondria]. MAR05016, encoded by SLC16A1. PMID 12739169, 18305372. MetaNetX MNXR96249. Closed in the default model.
- (R)-3-hydroxybutanoate [mitochondria] + H+ [inner mitochondria] => (R)-3-hydroxybutanoate [cytosol] + H+ [mitochondria]. MAR05015, no gene assigned. MetaNetX MNXR96249.
- L-2-aminoadipate [extracellular] <=> L-2-aminoadipate [cytosol]. Transport of L-2-Aminoadipate, no gene assigned.
- ATP [cytosol] + GSH [cytosol] + H2O [cytosol] => ADP [cytosol] + GSH [extracellular] + H+ [cytosol] + Pi [cytosol]. MAR05442, encoded by ABCC5. Rhea 29788, 29787; MetaNetX MNXR100447. Closed in the default model.
- GSH [cytosol] + HCO3- [cytosol] + prostaglandin D2 [extracellular] => GSH [extracellular] + HCO3- [extracellular] + prostaglandin D2 [cytosol]. MAR06231, encoded by SLCO2A1. PMID 11076394, 11076396, 14579113. MetaNetX MNXR106223. Closed in the default model.
- GSH [cytosol] + HCO3- [cytosol] + prostaglandin F2alpha [extracellular] => GSH [extracellular] + HCO3- [extracellular] + prostaglandin F2alpha [cytosol]. MAR06236, encoded by SLCO2A1. PMID 11076394, 11076396, 14579113. MetaNetX MNXR106228. Closed in the default model.
- GSH [cytosol] + Pi [mitochondria] => GSH [mitochondria] + Pi [cytosol]. MAR04940, encoded by SLC25A10. PMID 15845418, 16600197, 9639574. MetaNetX MNXR105402. Closed in the default model.
- GSH [cytosol] => GSH [peroxisome]. MAR09014, no gene assigned.
- GSH [cytosol] <=> GSH [endoplasmic reticulum]. MAR01035, no gene assigned. MetaNetX MNXR100449.
- GSH [cytosol] => GSH [extracellular]. Utilized Transport (EC 1.8.1.9), no gene assigned. PMID 15845416. MetaNetX MNXR100449. Closed in the default model.
- cholate [extracellular] + 2 Na+ [extracellular] => cholate [cytosol] + 2 Na+ [cytosol]. MAR08660, encoded by SLC10A1 or SLC10A2. MetaNetX MNXR96696. Closed in the default model.
- cholate [mitochondria] => cholate [cytosol]. MAR01666 (EC 6.2.1.7), encoded by SLC27A5 or SLC27A2. PMID 12543708. MetaNetX MNXR125298.
- 5beta-cholestane-3alpha,7alpha-diol [cytosol] => 5beta-cholestane-3alpha,7alpha-diol [mitochondria]. MAR01679, no gene assigned. PMID 12543708. MetaNetX MNXR105426, MNXR125301. Closed in the default model.
- 3alpha,7alpha-dihydroxy-5beta-cholestanate [cytosol] => 3alpha,7alpha-dihydroxy-5beta-cholestanate [mitochondria]. MAR01694 (EC 2.3.1.176, 2.3.1.16), encoded by ACAA1 or HADHB or MYO5B or ACAA2. PMID 12543708. MetaNetX MNXR125300. Closed in the default model.
- 3alpha,7alpha-dihydroxy-5beta-cholestanate [mitochondria] => 3alpha,7alpha-dihydroxy-5beta-cholestanate [peroxisome]. Lipid, Flip-Flop Intracellular Transport (EC 4.1.1.34), no gene assigned. PMID 12840657. MetaNetX MNXR97377. Closed in the default model.
- 3alpha,7alpha-dihydroxy-5beta-cholestanate [cytosol] => 3alpha,7alpha-dihydroxy-5beta-cholestanate [endoplasmic reticulum]. MAR01695, no gene assigned. PMID 12543708. MetaNetX MNXR97377. Closed in the default model.
- 3alpha,7alpha-dihydroxy-5beta-cholestanate [cytosol] + ATP [cytosol] + H2O [cytosol] => 3alpha,7alpha-dihydroxy-5beta-cholestanate [peroxisome] + ADP [cytosol] + H+ [cytosol] + Pi [cytosol]. MAR01696, encoded by ABCD3. PMID 17173541. MetaNetX MNXR106327. Closed in the default model.
- 25(R)DHCA-CoA [cytosol] <=> 25(R)DHCA-CoA [peroxisome]. MAR01701, no gene assigned. PMID 12543708. MetaNetX MNXR105428, MNXR125299.
- 25(R)DHCA-CoA [endoplasmic reticulum] + 2 ATP [endoplasmic reticulum] + 2 H2O [endoplasmic reticulum] => 25(R)DHCA-CoA [peroxisome] + 2 ADP [endoplasmic reticulum] + 2 H+ [endoplasmic reticulum] + 2 Pi [endoplasmic reticulum]. MAR01702, no gene assigned. PMID 12543708, 17034878. MetaNetX MNXR105423. Closed in the default model.
- chenodeoxycholoyl-CoA [cytosol] <=> chenodeoxycholoyl-CoA [peroxisome]. MAR01717, no gene assigned. PMID 10884298, 6469982. MetaNetX MNXR105425.
- chenodeoxycholoyl-CoA [cytosol] <=> chenodeoxycholoyl-CoA [endoplasmic reticulum]. MAR01725, no gene assigned. PMID 10884298, 6469982. MetaNetX MNXR105425.
- 5beta-cholestan-3alpha,7alpha,12alpha,24(S)-tetrol [cytosol] => 5beta-cholestan-3alpha,7alpha,12alpha,24(S)-tetrol [mitochondria]. MAR01744, no gene assigned. PMID 12543708. MetaNetX MNXR125307. Closed in the default model.
- 5beta-cholestan-3alpha,7alpha,24(S)-triol [cytosol] => 5beta-cholestan-3alpha,7alpha,24(S)-triol [mitochondria]. MAR01745, no gene assigned. PMID 12543708. MetaNetX MNXR125302. Closed in the default model.
- tetraHCA [mitochondria] => tetraHCA [cytosol]. MAR01752, no gene assigned. PMID 12543708. MetaNetX MNXR125303. Closed in the default model.
- 3,7,24THCA [mitochondria] => 3,7,24THCA [cytosol]. MAR01753, no gene assigned. PMID 12543708. MetaNetX MNXR125308. Closed in the default model.
- 25(R)TetraHCA-CoA [cytosol] => 25(R)TetraHCA-CoA [peroxisome]. MAR01758, no gene assigned. PMID 12543708. MetaNetX MNXR125305. Closed in the default model.
- 3,7,24THCA-CoA [cytosol] => 3,7,24THCA-CoA [peroxisome]. MAR01759, no gene assigned. PMID 12543708. MetaNetX MNXR125304. Closed in the default model.
- 27-hydroxycholesterol [cytosol] => 27-hydroxycholesterol [mitochondria]. MAR01764, no gene assigned. Closed in the default model.
- 5beta-cholestane-3alpha,7alpha,12alpha,26-tetrol [cytosol] => 5beta-cholestane-3alpha,7alpha,12alpha,26-tetrol [mitochondria]. MAR01772, no gene assigned. PMID 12543708. MetaNetX MNXR125311. Closed in the default model.
- 5beta-cholestane-3alpha,7alpha,26-triol [cytosol] => 5beta-cholestane-3alpha,7alpha,26-triol [mitochondria]. MAR01774, no gene assigned. PMID 12543708. MetaNetX MNXR105426, MNXR125310. Closed in the default model.
- chenodiol [cytosol] <=> chenodiol [endoplasmic reticulum]. MAR01854, no gene assigned. PMID 15975683. MetaNetX MNXR105415.
- 2 ATP [peroxisome] + 2 H2O [peroxisome] + taurocholate [peroxisome] => 2 ADP [peroxisome] + 2 H+ [peroxisome] + 2 Pi [peroxisome] + taurocholate [extracellular]. MAR01857, no gene assigned. PMID 12663868, 14716480, 15209530, 15297262, 1599411, 17416343, 9068608. MetaNetX MNXR104744. Closed in the default model.
- Na+ [extracellular] + taurocholate [extracellular] => Na+ [cytosol] + taurocholate [cytosol]. MAR01855, encoded by SLC10A1. PMID 6469982. Closed in the default model.
- taurocholate [extracellular] => taurocholate [cytosol]. Bile Acid Intracellular Transport (EC 6.2.1.5), no gene assigned. MetaNetX MNXR104745. Closed in the default model.
- ATP [cytosol] + H2O [cytosol] + taurocholate [extracellular] => ADP [cytosol] + H+ [cytosol] + Pi [cytosol] + taurocholate [cytosol]. Bile Acid Transport by ABCa8, encoded by ABCA8. Rhea 65965, 65964. Closed in the default model.
- 2 ATP [peroxisome] + 2 H2O [peroxisome] + taurochenodeoxycholate [peroxisome] => 2 ADP [peroxisome] + 2 H+ [peroxisome] + 2 Pi [peroxisome] + taurochenodeoxycholate [extracellular]. MAR01861, no gene assigned. PMID 15297262, 17416343. MetaNetX MNXR105431. Closed in the default model.
- taurochenodeoxycholate [extracellular] => taurochenodeoxycholate [cytosol]. Bile Acid Intracellular Transport (EC 4.2.1.17), no gene assigned. MetaNetX MNXR104750. Closed in the default model.
- NADH [mitochondria] + NADP+ [mitochondria] + H+ [inner mitochondria] => H+ [mitochondria] + NAD+ [mitochondria] + NADPH [mitochondria]. MAR04271 (EC 1.6.1.1, 1.6.1.2), encoded by NNT. PMID 10216162, 12223207. Rhea 47994, 47992; KEGG R00112; MetaNetX MNXR101898, MNXR104804.